A KEGG organism pathway
Organism: Kosakonia cowanii (Prokaryotes > Bacteria > Enterobacteria > Kosakonia)
Genes are placed on KEGG's reference pathway by orthology. The organism may not use every step.

## Reactions
- 2-Hydroxymuconate <=> gamma-Oxalocrotonate (R03966, EC 5.3.2.6). Catalysed by 4-oxalocrotonate tautomerase: BWI95_16075, BWI95_22075.
- Acetaldehyde => Acetyl-CoA. Acetaldehyde + CoA + NAD+ <=> Acetyl-CoA + NADH + H+ (R00228, EC 1.2.1.10). Catalysed by acetaldehyde dehydrogenase / alcohol dehydrogenase: BWI95_17565.
- 2-Hydroxy-5-methyl-cis,cis-muconate <=> 2-Oxo-5-methyl-cis-muconate (R05389, EC 5.3.2.6). Catalysed by 4-oxalocrotonate tautomerase: BWI95_16075, BWI95_22075.
- 2-Oxo-2,3-dihydrofuran-5-acetate => 3-Oxoadipate. 2-Oxo-2,3-dihydrofuran-5-acetate + H2O <=> 3-Oxoadipate (R02991, EC 3.1.1.24). Catalysed by 3-oxoadipate enol-lactonase: BWI95_21615.
- Phenol => 4-Hydroxybenzoate. 4-Hydroxybenzoate <=> Phenol + CO2 (R01238, EC 4.1.1.61). Catalysed by flavin prenyltransferase: BWI95_21150.
- epsilon-Caprolactone => 6-Hydroxyhexanoic acid. epsilon-Caprolactone + H2O <=> 6-Hydroxyhexanoic acid (R03751, EC 3.1.1.17). Catalysed by gluconolactonase: BWI95_08365.
- 1-Hydroxymethylnaphthalene => 1-Naphthaldehyde. 1-Hydroxymethylnaphthalene + NAD+ <=> 1-Naphthaldehyde + NADH + H+ (R06917, EC 1.1.1.1). Catalysed by S-(hydroxymethyl)glutathione dehydrogenase / alcohol dehydrogenase: BWI95_16795; acetaldehyde dehydrogenase / alcohol dehydrogenase: BWI95_17565; alcohol dehydrogenase, propanol-preferring: BWI95_16185, BWI95_18155; alcohol dehydrogenase: BWI95_01145.
- (2-Naphthyl)methanol => 2-Naphthaldehyde. (2-Naphthyl)methanol + NAD+ <=> 2-Naphthaldehyde + NADH + H+ (R06927, EC 1.1.1.1). Catalysed by S-(hydroxymethyl)glutathione dehydrogenase / alcohol dehydrogenase: BWI95_16795; acetaldehyde dehydrogenase / alcohol dehydrogenase: BWI95_17565; alcohol dehydrogenase, propanol-preferring: BWI95_16185, BWI95_18155; alcohol dehydrogenase: BWI95_01145.

Name of this pathway: Degradation of aromatic compounds - Kosakonia cowanii
KEGG pathway kco01220
Class: Pathway map
